Pathway: Fatty acid degradation - Brucella abortus 63 75
KEGG pathway babt00071
Organism: Brucella abortus 63 75 (Prokaryotes > Bacteria > Alphaproteobacteria > Brucella)
The steps and any description are KEGG's general ones. This genome's genes are matched to them by orthology.
Class: Metabolism > Lipid metabolism

beta-Oxidation (module M00087, partly present)
(1) Palmitoyl-CoA => trans-Hexadec-2-enoyl-CoA. Palmitoyl-CoA + FAD <=> trans-Hexadec-2-enoyl-CoA + FADH2 (R01279, EC 1.3.8.7). Catalysed by acyl-CoA dehydrogenase: DK49_2812.
(2) trans-Hexadec-2-enoyl-CoA <=> (S)-3-Hydroxyhexadecanoyl-CoA. (S)-3-Hydroxyhexadecanoyl-CoA <=> trans-Hexadec-2-enoyl-CoA + H2O (R04738, EC 4.2.1.17). Catalysed by enoyl-CoA hydratase: DK49_1871, DK49_3086; 3-hydroxyacyl-CoA dehydrogenase / enoyl-CoA hydratase / 3-hydroxybutyryl-CoA epimerase: DK49_2808.
(3) (S)-3-Hydroxyhexadecanoyl-CoA <=> 3-Oxopalmitoyl-CoA. (S)-3-Hydroxyhexadecanoyl-CoA + NAD+ <=> 3-Oxopalmitoyl-CoA + NADH + H+ (R04737, EC 1.1.1.35). Catalysed by 3-hydroxyacyl-CoA dehydrogenase / enoyl-CoA hydratase / 3-hydroxybutyryl-CoA epimerase: DK49_2808.
(4) 3-Oxopalmitoyl-CoA <=> Tetradecanoyl-CoA + Acetyl-CoA. Reaction R03991. No gene is listed for this step.
(5) Tetradecanoyl-CoA => trans-Tetradec-2-enoyl-CoA. Tetradecanoyl-CoA + FAD <=> trans-Tetradec-2-enoyl-CoA + FADH2 (R03990, EC 1.3.8.7). Catalysed by acyl-CoA dehydrogenase: DK49_2812.
(6) trans-Tetradec-2-enoyl-CoA <=> (S)-3-Hydroxytetradecanoyl-CoA. (S)-3-Hydroxytetradecanoyl-CoA <=> trans-Tetradec-2-enoyl-CoA + H2O (R04740, EC 4.2.1.17). Catalysed by enoyl-CoA hydratase: DK49_1871, DK49_3086; 3-hydroxyacyl-CoA dehydrogenase / enoyl-CoA hydratase / 3-hydroxybutyryl-CoA epimerase: DK49_2808.
(7) (S)-3-Hydroxytetradecanoyl-CoA <=> 3-Oxotetradecanoyl-CoA. (S)-3-Hydroxytetradecanoyl-CoA + NAD+ <=> 3-Oxotetradecanoyl-CoA + NADH (R04739, EC 1.1.1.35). Catalysed by 3-hydroxyacyl-CoA dehydrogenase / enoyl-CoA hydratase / 3-hydroxybutyryl-CoA epimerase: DK49_2808.
(8) 3-Oxotetradecanoyl-CoA <=> Lauroyl-CoA + Acetyl-CoA. Reaction R03858. No gene is listed for this step.
(9) Lauroyl-CoA => 2-trans-Dodecenoyl-CoA. Lauroyl-CoA + FAD <=> 2-trans-Dodecenoyl-CoA + FADH2 (R03857, EC 1.3.8.7). Catalysed by acyl-CoA dehydrogenase: DK49_2812.
(10) 2-trans-Dodecenoyl-CoA <=> (S)-3-Hydroxydodecanoyl-CoA. (S)-3-Hydroxydodecanoyl-CoA <=> 2-trans-Dodecenoyl-CoA + H2O (R04170, EC 4.2.1.17). Catalysed by enoyl-CoA hydratase: DK49_1871, DK49_3086; 3-hydroxyacyl-CoA dehydrogenase / enoyl-CoA hydratase / 3-hydroxybutyryl-CoA epimerase: DK49_2808.
(11) (S)-3-Hydroxydodecanoyl-CoA <=> 3-Oxododecanoyl-CoA. (S)-3-Hydroxydodecanoyl-CoA + NAD+ <=> 3-Oxododecanoyl-CoA + NADH + H+ (R04741, EC 1.1.1.35). Catalysed by 3-hydroxyacyl-CoA dehydrogenase / enoyl-CoA hydratase / 3-hydroxybutyryl-CoA epimerase: DK49_2808.
(12) 3-Oxododecanoyl-CoA <=> Decanoyl-CoA + Acetyl-CoA. Reaction R04742. No gene is listed for this step.
(13) Decanoyl-CoA => trans-Dec-2-enoyl-CoA. Decanoyl-CoA + FAD <=> trans-Dec-2-enoyl-CoA + FADH2 (R04754, EC 1.3.8.7). Catalysed by acyl-CoA dehydrogenase: DK49_2812.
(14) trans-Dec-2-enoyl-CoA <=> (S)-Hydroxydecanoyl-CoA. (S)-Hydroxydecanoyl-CoA <=> trans-Dec-2-enoyl-CoA + H2O (R04744, EC 4.2.1.17). Catalysed by enoyl-CoA hydratase: DK49_1871, DK49_3086; 3-hydroxyacyl-CoA dehydrogenase / enoyl-CoA hydratase / 3-hydroxybutyryl-CoA epimerase: DK49_2808.
(15) (S)-Hydroxydecanoyl-CoA <=> 3-Oxodecanoyl-CoA. Reaction R04743. No gene is listed for this step.
(16) 3-Oxodecanoyl-CoA <=> Octanoyl-CoA + Acetyl-CoA. Reaction R03778. No gene is listed for this step.
(17) Octanoyl-CoA => trans-Oct-2-enoyl-CoA. Octanoyl-CoA + FAD <=> trans-Oct-2-enoyl-CoA + FADH2 (R03777, EC 1.3.8.7). Catalysed by acyl-CoA dehydrogenase: DK49_2812.
(18) trans-Oct-2-enoyl-CoA <=> (S)-3-Hydroxyoctanoyl-CoA. (S)-3-Hydroxyoctanoyl-CoA <=> trans-Oct-2-enoyl-CoA + H2O (R04746, EC 4.2.1.17). Catalysed by enoyl-CoA hydratase: DK49_1871, DK49_3086; 3-hydroxyacyl-CoA dehydrogenase / enoyl-CoA hydratase / 3-hydroxybutyryl-CoA epimerase: DK49_2808.
(19) (S)-3-Hydroxyoctanoyl-CoA <=> 3-Oxooctanoyl-CoA. (S)-3-Hydroxyoctanoyl-CoA + NAD+ <=> 3-Oxooctanoyl-CoA + NADH + H+ (R04745, EC 1.1.1.35). Catalysed by 3-hydroxyacyl-CoA dehydrogenase / enoyl-CoA hydratase / 3-hydroxybutyryl-CoA epimerase: DK49_2808.
(20) 3-Oxooctanoyl-CoA <=> Hexanoyl-CoA + Acetyl-CoA. Reaction R04747. No gene is listed for this step.
(21) Hexanoyl-CoA => trans-Hex-2-enoyl-CoA. Hexanoyl-CoA + FAD <=> trans-Hex-2-enoyl-CoA + FADH2 (R04751, EC 1.3.8.1, 1.3.8.7). Catalysed by butyryl-CoA dehydrogenase: DK49_2487; acyl-CoA dehydrogenase: DK49_2812.
(22) trans-Hex-2-enoyl-CoA <=> (S)-Hydroxyhexanoyl-CoA. (S)-Hydroxyhexanoyl-CoA <=> trans-Hex-2-enoyl-CoA + H2O (R04749, EC 4.2.1.17). Catalysed by enoyl-CoA hydratase: DK49_1871, DK49_3086; 3-hydroxyacyl-CoA dehydrogenase / enoyl-CoA hydratase / 3-hydroxybutyryl-CoA epimerase: DK49_2808.
(23) (S)-Hydroxyhexanoyl-CoA <=> 3-Oxohexanoyl-CoA. (S)-Hydroxyhexanoyl-CoA + NAD+ <=> 3-Oxohexanoyl-CoA + NADH + H+ (R04748, EC 1.1.1.35). Catalysed by 3-hydroxyacyl-CoA dehydrogenase / enoyl-CoA hydratase / 3-hydroxybutyryl-CoA epimerase: DK49_2808.
(24) 3-Oxohexanoyl-CoA <=> Butanoyl-CoA + Acetyl-CoA. Acetyl-CoA + Butanoyl-CoA <=> CoA + 3-Oxohexanoyl-CoA (R01177, EC 2.3.1.9). Catalysed by acetyl-CoA C-acetyltransferase: phbA (DK49_1483), DK49_2489, DK49_2809.
(25) Butanoyl-CoA => Crotonoyl-CoA. Butanoyl-CoA + FAD <=> FADH2 + Crotonoyl-CoA (R01175, EC 1.3.8.1, 1.3.8.7). Catalysed by butyryl-CoA dehydrogenase: DK49_2487; acyl-CoA dehydrogenase: DK49_2812.
(26) Crotonoyl-CoA <=> (S)-3-Hydroxybutanoyl-CoA. (S)-3-Hydroxybutanoyl-CoA <=> Crotonoyl-CoA + H2O (R03026, EC 4.2.1.17). Catalysed by enoyl-CoA hydratase: DK49_1871, DK49_3086; 3-hydroxyacyl-CoA dehydrogenase / enoyl-CoA hydratase / 3-hydroxybutyryl-CoA epimerase: DK49_2808.
(27) (S)-3-Hydroxybutanoyl-CoA <=> Acetoacetyl-CoA. (S)-3-Hydroxybutanoyl-CoA + NAD+ <=> Acetoacetyl-CoA + NADH + H+ (R01975, EC 1.1.1.35). Catalysed by 3-hydroxyacyl-CoA dehydrogenase / enoyl-CoA hydratase / 3-hydroxybutyryl-CoA epimerase: DK49_2808.
(28) Acetoacetyl-CoA <=> Acetyl-CoA. 2 Acetyl-CoA <=> CoA + Acetoacetyl-CoA (R00238, EC 2.3.1.9). Catalysed by acetyl-CoA C-acetyltransferase: phbA, DK49_2489, DK49_2809.

Further reactions
  Hexadecanoic acid <=> Palmitoyl-CoA. ATP + Hexadecanoic acid + CoA <=> AMP + Palmitoyl-CoA + Diphosphate (R01280, EC 6.2.1.3). Catalysed by long-chain-fatty-acid---CoA ligase: DK49_103.
  (S)-3-Hydroxybutanoyl-CoA <=> (R)-3-Hydroxybutanoyl-CoA (R03276, EC 5.1.2.3). Catalysed by 3-hydroxyacyl-CoA dehydrogenase / enoyl-CoA hydratase / 3-hydroxybutyryl-CoA epimerase: DK49_2808.
  Glutaryl-CoA => Crotonoyl-CoA. Glutaryl-CoA + FAD <=> FADH2 + Crotonoyl-CoA + CO2 (R02487, EC 1.3.8.6). Catalysed by glutaryl-CoA dehydrogenase: DK49_848.
  Primary alcohol <=> Aldehyde. Primary alcohol + NAD+ <=> Aldehyde + NADH + H+ (R00623, EC 1.1.1.1). Catalysed by alcohol dehydrogenase: DK49_2752, DK49_622; S-(hydroxymethyl)glutathione dehydrogenase / alcohol dehydrogenase: DK49_1996; alcohol dehydrogenase, propanol-preferring: DK49_2066, DK49_825.
  Aldehyde <=> Fatty acid. Aldehyde + NAD+ + H2O <=> Fatty acid + NADH + H+ (R00631, EC 1.2.1.3). Catalysed by aldehyde dehydrogenase (NAD+): DK49_2065, aldA (DK49_2696), DK49_3017.
  Oxidized rubredoxin => Reduced rubredoxin. 2 Reduced rubredoxin + NAD+ + H+ <=> 2 Oxidized rubredoxin + NADH (R02000, EC 1.18.1.3). Catalysed by 3-phenylpropionate/trans-cinnamate dioxygenase ferredoxin reductase component: thcD (DK49_2748).

Modules complete in this genome
  beta-Oxidation, acyl-CoA synthesis (M00086)
